One subsystem of PlantCoreMetabolism v1.3.0 (cropsinsilico/tissue-specific-FBA-models), a genome-scale metabolic model of an organism or community that the file does not name: 5 reactions and 11 genes.

1. PHOSPHOGLUCMUT-RXN:|Phosphoglucomutase|, EC 5.4.2.2
   GLC-1-P ⇌ GLC-6-P  (plastid)
   Genes: Glyma.10G210700 or Glyma.10G241000 or Glyma.20G153600 or Glyma.03G046100 or Glyma.20G179900 or Glyma.08G044100 or Glyma.20G018000 or Glyma.03G042000 or Glyma.20G153600 or Glyma.05G237000 or Glyma.10G241000

2. PHOSPHOGLUCMUT-RXN:|Phosphoglucomutase|, EC 5.4.2.2
   GLC-1-P ⇌ GLC-6-P  (cytoplasm)
   Genes: Glyma.10G210700 or Glyma.10G241000 or Glyma.20G153600 or Glyma.03G046100 or Glyma.20G179900 or Glyma.08G044100 or Glyma.20G018000 or Glyma.03G042000 or Glyma.20G153600 or Glyma.05G237000 or Glyma.10G241000

3. 2.7.7.34-RXN:Glucose-1-phosphate guanylyltransferase
   0.65 GTP + H+ + 0.35 aGTP + GLC-1-P → 0.35 aPPI + 0.65 PPi + GDP-D-GLUCOSE  (cytoplasm)

4. GLUCOKIN-RXN:Glucokinase, EC 2.7.1.2
   beta-D-Glucose + 0.65 ATP + 0.35 aATP → 0.5 ADP + 0.5 aADP + GLC-6-P + 0.85 H+  (cytoplasm)
   Genes: Glyma.05G110500 or Glyma.17G156200

5. GLUCOKIN-RXN:Glucokinase, EC 2.7.1.2
   0.9 ATP + beta-D-Glucose + 0.1 aATP → 0.2 aADP + 0.9 H+ + 0.8 ADP + GLC-6-P  (plastid)
   Genes: Glyma.05G110500 or Glyma.17G156200

Subsystem: GDP-glucosebiosynthesis